Reactions with no subsystem in Paenibacillus odorifer (part 2 of 2)
Subsystem of 189426.0 (lanl/friendlyNets), a genome-scale metabolic model of Paenibacillus odorifer. It holds 309 reactions and 275 genes.

152. methionyl aminopeptidase
   gly-pro-L + H2O -> L-Proline + Glycine  (cytosol)
   Genes: AIQ72924.1 or AIQ75335.1 or AIQ76686.1 or AIQ73827.1 or AIQ75359.1 or AIQ74734.1 or AIQ75659.1

153. FACOAL150(anteiso), EC 6.2.1.3
   fa4 + ATP + CoA -> fa4coa + PPi + AMP  (cytosol)
   Genes: AIQ75858.1 or AIQ72855.1 or AIQ73837.1

154. lactate oxidation, EC 1.1.2.3
   L-Lactate + Ubiquinone-8 -> Pyruvate + Ubiquinol-8  (cytosol)
   Genes: AIQ74708.1 or AIQ72179.1

155. UTP:pyruvate 2-O-phosphotransferase, EC 2.7.1.40
   UTP + Pyruvate -> UDP + Phosphoenolpyruvate + H+  (cytosol)
   Genes: AIQ73447.1

156. pyruvate ferredoxin oxidoreductase, EC 1.2.7.1
   Reducedferredoxin + CO2 + Acetyl-CoA + H+ <-> Oxidizedferredoxin + CoA + Pyruvate  (cytosol)
   Genes: AIQ74865.1 or AIQ74864.1 or AIQ74865.1 or AIQ74864.1

157. CTP:pyruvate 2-O-phosphotransferase, EC 2.7.1.40
   Pyruvate + CTP -> Phosphoenolpyruvate + H+ + CDP  (cytosol)
   Genes: AIQ73447.1

158. isopentadecanoyl-Diacylglycerol kinase, EC 2.7.1.107
   1,2-Diisopentadecanoyl-sn-glycerol + ATP <-> 1,2-diisopentadecanoyl-sn-glycerol 3-phosphate + ADP  (cytosol)
   Genes: AIQ75991.1

159. isopentadecanoyl-phosphatidate cytidylyltransferase, EC 2.7.7.41
   CTP + 1,2-diisopentadecanoyl-sn-glycerol 3-phosphate -> PPi + H+ + CDP-1,2-diisopentadecanoylglycerol  (cytosol)
   Genes: AIQ77102.1 or AIQ75049.1

160. anteisopentadecanoyl-lipoteichoic acid synthesis (n=24), linked, N-acetylglucosamine substituted, EC 2.7.8.-
   Anteisopentadecanoyllipoteichoic acid (n=24), linked, unsubstituted + 24 UDP-N-acetylglucosamine <-> Anteisopentadecanoyllipoteichoic acid (n=24), linked, N-acetyl-D-glucosamine + 24 UDP  (cytosol)
   Genes: AIQ72590.1 or AIQ76864.1

161. diacylglycerol kinase (n-C18:1), EC 2.7.1.107
   1,2-Diacyl-sn-glycerol dioctadec-11-enoyl + ATP <-> 1,2-dioctadec-11-enoyl-sn-glycerol 3-phosphate + ADP  (cytosol)
   Genes: AIQ75991.1

162. CDP-diacylglycerol synthetase (n-C18:1), EC 2.7.7.41
   CTP + 1,2-dioctadec-11-enoyl-sn-glycerol 3-phosphate -> PPi + H+ + CDP-1,2-dioctadec-11-enoylglycerol  (cytosol)
   Genes: AIQ77102.1 or AIQ75049.1

163. diacylglycerol kinase (n-C16:0), EC 2.7.1.107
   1,2-Diacyl-sn-glycerol dihexadecanoyl + ATP -> 1,2-dihexadecanoyl-sn-glycerol 3-phosphate + ADP  (cytosol)
   Genes: AIQ75991.1

164. CDP-diacylglycerol synthetase (n-C16:0), EC 2.7.7.41
   CTP + 1,2-dihexadecanoyl-sn-glycerol 3-phosphate -> PPi + H+ + CDP-1,2-dihexadecanoylglycerol  (cytosol)
   Genes: AIQ77102.1 or AIQ75049.1

165. 4-methyl-3-oxo-pentanoyl-ACP:NADP+ oxidoreductase, EC 1.1.1.0
   4-methyl-3-oxo-pentanoyl-ACP + NADPH + H+ <-> 4-methyl-3-hydroxy-pentanoyl-ACP + NADP  (cytosol)
   Genes: AIQ74946.1

166. 10-methyl-3-oxo-undecanoyl-ACP:NADP+ oxidoreductase, EC 1.1.1.0
   10-methyl-3-oxo-undecanoyl-ACP + NADPH + H+ <-> 10-methyl-3-hydroxy-undecanoyl-ACP + NADP  (cytosol)
   Genes: AIQ74946.1

167. 5-methyl-3-oxo-hexanoyl-ACP:NADP+ oxidoreductase, EC 1.1.1.0
   5-methyl-3-oxo-hexanoyl-ACP + NADPH + H+ <-> 5-methyl-3-hydroxy-hexanoyl-ACP + NADP  (cytosol)
   Genes: AIQ74946.1

168. Undecaprenyl-diphospho-N-acetylmuramoyl-(N-acetylglucosamine)-, EC 6.3.1.2
   Undecaprenyl-diphospho-N-acetylmuramoyl-(N-acetylglucosamine)-L-alanyl-D-glutamyl-L-lysyl-D-alanyl-D-alanine + ATP + NH3 -> Undecaprenyl-diphospho-N-acetylmuramoyl-(N-acetylglucosamine)-L-alanyl-D-glutaminyl-L-lysyl-D-alanyl-D-alanine + ADP + Phosphate + H+  (cytosol)
   Genes: AIQ74815.1 or AIQ73294.1

169. guanylate kinase (GMP:dATP)
   H+ + dATP + GMP <-> GDP + dADP  (cytosol)
   Genes: AIQ73970.1

170. Isomaltose 6-alpha-D-glucanohydrolase, EC 3.2.1.10
   Brachiose + H2O -> 2 D-Glucose  (cytosol)
   Genes: AIQ72719.1 or AIQ73320.1 or AIQ76238.1

171. RNA transcription
   -> RNA transcription  (cytosol)
   Genes: (AIQ76716.1 or AIQ76717.1) and AIQ77226.1 and AIQ74172.1 and AIQ75983.1 and AIQ77194.1 and AIQ76680.1 and (AIQ76716.1 or AIQ76717.1) and AIQ75043.1 and AIQ77195.1

172. isotetradecanoyl-UDP-glucosyltransferase (monoglucosyl)
   1,2-Diisotetradecanoyl-sn-glycerol + UDP-glucose <-> Monoglucosyl-1,2 diisotetradecanoylglycerol + UDP  (cytosol)
   Genes: AIQ75762.1 or AIQ72642.1 or AIQ72896.1

173. isotetradecanoyl-UDP-glucosyltransferase (diglucosyl)
   UDP-glucose + Monoglucosyl-1,2 diisotetradecanoylglycerol <-> Diglucosyl-1,2 diisotetradecanoylglycerol + UDP  (cytosol)
   Genes: AIQ75762.1 or AIQ72642.1 or AIQ72896.1

174. murein D,D-carboxypeptidase (murein5p4p) (periplasm), EC 3.4.16.4
   two linked disacharide pentapeptide and tetrapeptide murein units (uncrosslinked, middle of chain) + H2O <-> D-Alanine + two linked disacharide tetrapeptide murein units (uncrosslinked, middle of chain)  (cytosol)
   Genes: AIQ75574.1 or AIQ76923.1 or AIQ76131.1 or AIQ71877.1 or AIQ74254.1 or AIQ77206.1

175. UDP-N-acetylmuramoyl-L-alanyl-D-gamma-glutamyl-meso-2,6-diaminopimelate-D-alanine L,D-carboxypeptidase
   UDP-N-acetylmuramoyl-L-alanyl-D-gamma-glutamyl-meso-2,6-diaminopimelate-D-alanine + H2O <-> UDP-N-acetylmuramoyl-L-alanyl-D-gamma-glutamyl-meso-2-6-diaminopimelate + D-Alanine  (cytosol)
   Genes: AIQ74247.1 or AIQ75124.1

176. murein D,D-carboxypeptidase (murein5px4p) (periplasm), EC 3.4.16.4
   two disacharide linked murein units, pentapeptide crosslinked tetrapeptide (A2pm->D-ala) (middle of chain) + H2O <-> D-Alanine + two disacharide linked murein units, tetrapeptide corsslinked tetrapeptide (A2pm->D-ala) (middle of chain)  (cytosol)
   Genes: AIQ75574.1 or AIQ76923.1 or AIQ76131.1 or AIQ71877.1 or AIQ74254.1 or AIQ77206.1

177. D-alanine-poly(phosphoribitol) ligase, EC 6.1.1.13
   45 ATP + 45 D-Alanine + Prenol-45n teichoic acid -> 45 PPi + 45 AMP + 90 H+ + Prenol-45n teichoic acid-alanine substituted  (cytosol)

178. stearoyl-lipoteichoic acid synthesis (n=24), unlinked, D-alanine substituted
   24 ATP + 24 D-Alanine + Stearoyllipoteichoic acid (n=24), linked, unsubstituted -> 24 PPi + 24 AMP + 48 H+ + Stearoyllipoteichoic acid (n=24), linked, D-alanine substituted  (cytosol)

179. murein D,D-endopeptidase (murein4px4p) (periplasm)
   two disacharide linked murein units, tetrapeptide corsslinked tetrapeptide (A2pm->D-ala) (middle of chain) + H2O <-> two linked disacharide tetrapeptide murein units (uncrosslinked, middle of chain)  (cytosol)
   Genes: AIQ75574.1 or AIQ76923.1 or AIQ76131.1 or AIQ71877.1 or AIQ74254.1 or AIQ77206.1

180. 3-hydroxyacyl-[acyl-carrier-protein] dehydratase (n-C18:1), EC 4.2.1.61
   (R)-3-hydroxy-cis-vacc-11-enoyl-[acyl-carrier protein] <-> trans-3-cis-11-vacceoyl-[acyl-carrier protein] + H2O  (cytosol)
   Genes: AIQ75270.1 or AIQ76869.1

181. Ferrocytochrome-c:oxygen oxidoreductase, EC 1.7.2.1, 1.9.3.1
   4 Cytochrome c2+ + O2 + 4 H+ -> 4 Cytochrome c3+ + 2 H2O  (cytosol)
   Genes: AIQ72255.1 or AIQ72257.1 or AIQ72258.1 or AIQ72256.1

182. 7-methyl-3-oxo-octanoyl-ACP:NADP+ oxidoreductase, EC 1.1.1.0
   7-methyl-3-oxo-octanoyl-ACP + NADPH + H+ <-> NADP + 7-methyl-3-hydroxy-octanoyl-ACP  (cytosol)
   Genes: AIQ74946.1

183. 7-methyl-3-hydroxy-octanoyl-ACP hydro-lyase, EC 4.2.1.0
   7-methyl-3-hydroxy-octanoyl-ACP <-> 7-methyl-trans-oct-2-enoyl-ACP + H2O  (cytosol)
   Genes: AIQ75270.1 or AIQ76869.1

184. N-(omega)-Hydroxyarginine,NADPH:oxygen oxidoreductase, EC 1.14.13.39
   2 N-(omega)-Hydroxyarginine + NADPH + O2 -> 2 Citrulline + 2 NO + NADP + 5 H+  (cytosol)
   Genes: AIQ77066.1

185. nitric oxide, NAD(P)H2:oxygen oxidoreductase, EC 1.14.12.17
   NADH + 2 O2 + 2 NO -> 2 Nitrate + NAD + H+  (cytosol)
   Genes: AIQ77071.1

186. nitric oxide, NADPH2:oxygen oxidoreductase, EC 1.14.12.17
   NADPH + 2 O2 + 2 NO -> NADP + H+ + 2 Nitrate  (cytosol)
   Genes: AIQ77071.1

187. aldehyde dehydrogenase (aminoacetaldehyde, NAD)
   Aminoacetaldehyde + H2O + NAD -> NADH + Glycine + 2 H+  (cytosol)
   Genes: AIQ76998.1

188. aminopeptidase, EC 3.4.13.18
   Ala-Leu + H2O -> L-Alanine + L-Leucine  (cytosol)
   Genes: AIQ72924.1 or AIQ75335.1 or AIQ76686.1 or AIQ73827.1 or AIQ75359.1 or AIQ74734.1 or AIQ75659.1

189. FACOAL170(anteiso), EC 6.2.1.3
   fa12 + ATP + CoA -> fa12coa + PPi + AMP  (cytosol)
   Genes: AIQ75858.1 or AIQ72855.1 or AIQ73837.1

190. Protein biosynthesis
   -> Protein biosynthesis  (cytosol)
   Genes: AIQ76715.1 or AIQ71857.1 or AIQ76722.1 or (AIQ76092.1 and AIQ71875.1 and AIQ75671.1 and AIQ75986.1 and AIQ77209.1 and AIQ76729.1 and AIQ76720.1 and AIQ76705.1 and AIQ76148.1 and AIQ76690.1 and AIQ76692.1 and AIQ75054.1 and AIQ76001.1 and (AIQ76695.1 or AIQ73568.1) and AIQ72901.1 and (AIQ73285.1 or AIQ74004.1) and AIQ76682.1 and AIQ76676.1 and AIQ76091.1 and AIQ76701.1 and AIQ74164.1 and AIQ72900.1 and AIQ76704.1 and AIQ76709.1 and (AIQ75841.1 or AIQ76501.1) and AIQ76677.1 and AIQ76708.1 and AIQ76168.1 and AIQ74929.1 and AIQ71903.1 and AIQ76698.1 and AIQ76500.1 and AIQ77227.1 and AIQ77200.1 and (AIQ76391.1 or AIQ74075.1) and AIQ76706.1 and AIQ76502.1 and AIQ76696.1 and AIQ75922.1 and AIQ76689.1 and AIQ75109.1 and AIQ76707.1 and AIQ76060.1 and AIQ73189.1 and AIQ76702.1 and AIQ73975.1 and AIQ76044.1 and AIQ76699.1 and AIQ75115.1 and AIQ76721.1 and AIQ76693.1 and AIQ75987.1 and AIQ75429.1 and AIQ76694.1 and AIQ77211.1 and AIQ76683.1 and AIQ76713.1 and AIQ73244.1 and AIQ75035.1 and AIQ76691.1 and AIQ76679.1 and AIQ73942.1 and AIQ76731.1 and (AIQ77025.1 or AIQ71911.1) and AIQ73983.1 and AIQ76714.1 and AIQ73243.1 and AIQ76681.1 and AIQ76703.1 and (AIQ72212.1 or AIQ71880.1) and AIQ76700.1 and AIQ76150.1 and AIQ76697.1) or AIQ76719.1 or AIQ75380.1

191. 14-methyl-3-oxo-pentadecanoyl-ACP:NADP+ oxidoreductase, EC 1.1.1.0
   14-methyl-3-oxo-pentadecanoyl-ACP + NADPH + H+ <-> 14-methyl-3-hydroxy-pentadecanoyl-ACP + NADP  (cytosol)
   Genes: AIQ74946.1

192. stearoyl-UDP-glucosyltransferase (monoglucosyl)
   1,2-Diacyl-sn-glycerol dioctadecanoyl + UDP-glucose <-> Monoglucosyl-1,2 distearoylglycerol + UDP  (cytosol)
   Genes: AIQ75762.1 or AIQ72642.1 or AIQ72896.1

193. stearoyl-UDP-glucosyltransferase (diglucosyl)
   UDP-glucose + Monoglucosyl-1,2 distearoylglycerol <-> Diglucosyl-1,2 distearoylglycerol + UDP  (cytosol)
   Genes: AIQ75762.1 or AIQ72642.1 or AIQ72896.1

194. stearoyl-lipoteichoic acid synthesis (n=24), linked, unsubstituted, EC 2.7.8.12
   24 CDPglycerol + Diglucosyl-1,2 distearoylglycerol -> 24 CMP + 24 H+ + Stearoyllipoteichoic acid (n=24), linked, unsubstituted  (cytosol)

195. stearoyl-lipoteichoic acid synthesis (n=24), linked, N-acetylglucosamine substituted, EC 2.7.8.-
   Stearoyllipoteichoic acid (n=24), linked, unsubstituted + 24 UDP-N-acetylglucosamine <-> Stearoyllipoteichoic acid (n=24), linked, N-acetyl-D-glucosamine + 24 UDP  (cytosol)
   Genes: AIQ72590.1 or AIQ76864.1

196. stearoyl-lipoteichoic acid synthesis (n=24), linked, glucose substituted, EC 2.4.1.52
   24 UDP-glucose + Stearoyllipoteichoic acid (n=24), linked, unsubstituted -> 24 UDP + Stearoyllipoteichoic acid (n=24), linked, glucose substituted  (cytosol)

197. polyphosphate kinase, EC 2.7.4.1
   ATP + Phosphate <-> ADP + PPi  (cytosol)
   Genes: AIQ74751.1

198. dTDP-6-deoxy-L-mannose:NADP+ 4-oxidoreductase, EC 1.1.1.133
   GDP-L-rhamnose + NADP <-> GDP-4-oxo-L-rhamnose + NADPH + H+  (cytosol)
   Genes: AIQ76311.1 or AIQ76755.1

199. 6-methyl-3-oxo-octanoyl-ACP:NADP+ oxidoreductase, EC 1.1.1.0
   6-methyl-3-oxo-octanoyl-ACP + NADPH + H+ <-> NADP + 6-methyl-3-hydroxy-octanoyl-ACP  (cytosol)
   Genes: AIQ74946.1

200. 6-methyl-3-hydroxy-octanoyl-ACP hydro-lyase, EC 4.2.1.0
   6-methyl-3-hydroxy-octanoyl-ACP <-> 6-methyl-trans-oct-2-enoyl-ACP + H2O  (cytosol)
   Genes: AIQ75270.1 or AIQ76869.1

201. aldehyde dehydrogenase (glyoxylate, NAD)
   H2O + NAD + Glyoxalate <-> Oxalate + NADH + 2 H+  (cytosol)
   Genes: AIQ76998.1

202. N-Acetyl-D-glucosamine(anhydrous)N-Acetylmuramyl-tripeptide amidase
   N-Acetyl-D-glucosamine(anhydrous)N-Acetylmuramyl-tripeptide + H2O <-> L-alanine-D-glutamate-meso-2,6-diaminoheptanedioate + N-Acetyl-D-glucosamine(anhydrous)N-Acetylmuramic acid  (cytosol)
   Genes: AIQ75417.1 or AIQ76673.1 or AIQ76587.1 or AIQ73685.1 or AIQ75547.1 or AIQ75416.1 or AIQ76857.1

203. anhydrous-N-Acetylmuramyl-tripeptide amidase
   1,6-anhydrous-N-Acetylmuramyl-tripeptide + H2O <-> 1,6-anhydrous-N-Acetylmuramate + L-alanine-D-glutamate-meso-2,6-diaminoheptanedioate  (cytosol)
   Genes: AIQ75417.1 or AIQ76673.1 or AIQ76587.1 or AIQ73685.1 or AIQ75547.1 or AIQ75416.1 or AIQ76857.1

204. anhydrous-N-Acetylmuramyl-tetrapeptide amidase
   1,6-anhydrous-N-Acetylmuramyl-tetrapeptide + H2O <-> L-alanine-D-glutamate-meso-2,6-diaminoheptanedioate-D-alanine + 1,6-anhydrous-N-Acetylmuramate  (cytosol)
   Genes: AIQ75417.1 or AIQ76673.1 or AIQ76587.1 or AIQ73685.1 or AIQ75547.1 or AIQ75416.1 or AIQ76857.1

205. N-Acetyl-D-glucosamine(anhydrous)N-Acetylmuramyl-tetrapeptide amidase
   N-Acetyl-D-glucosamine(anhydrous)N-Acetylmuramyl-tetrapeptide + H2O <-> L-alanine-D-glutamate-meso-2,6-diaminoheptanedioate-D-alanine + N-Acetyl-D-glucosamine(anhydrous)N-Acetylmuramic acid  (cytosol)
   Genes: AIQ75417.1 or AIQ76673.1 or AIQ76587.1 or AIQ73685.1 or AIQ75547.1 or AIQ75416.1 or AIQ76857.1

206. 12-methyl-3-oxo-tetra-decanoyl-ACP:NADP+ oxidoreductase, EC 1.1.1.0
   12-methyl-3-oxo-tetra-decanoyl-ACP + NADPH + H+ <-> NADP + 12-methyl-3-hydroxy-tetra-decanoyl-ACP  (cytosol)
   Genes: AIQ74946.1

207. 12-methyl-3-hydroxy-tetra-decanoyl-ACP hydro-lyase, EC 4.2.1.0
   12-methyl-3-hydroxy-tetra-decanoyl-ACP <-> 12-methyl-trans-tetra-dec-2-enoyl-ACP + H2O  (cytosol)
   Genes: AIQ75270.1 or AIQ76869.1

208. isohexadecanoyl-Diacylglycerol kinase, EC 2.7.1.107
   1,2-Diisohexadecanoyl-sn-glycerol + ATP -> ADP + 1,2-diisohexadecanoyl-sn-glycerol 3-phosphate  (cytosol)
   Genes: AIQ75991.1

209. isohexadecanoyl-phosphatidate cytidylyltransferase, EC 2.7.7.41
   1,2-diisohexadecanoyl-sn-glycerol 3-phosphate + CTP -> PPi + H+ + CDP-1,2-diisohexadecanoylglycerol  (cytosol)
   Genes: AIQ77102.1 or AIQ75049.1

210. Lysophospholipase L2 (2-acylglycerophosphoglycerol, n-C14:1), EC 3.1.1.5
   2-Acyl-sn-glycero-3-phosphoglycerol tetradec-7-enoyl + H2O -> H+ + Glycerophosphoglycerol + tetradecenoate  (cytosol)
   Genes: AIQ72890.1

211. iron (III) dicitrate transport via ABC system
   2 Citrate [extracellular space] + H2O [cytosol] + ATP [cytosol] + fe3 [extracellular space] -> 2 Citrate [cytosol] + ADP [cytosol] + Phosphate [cytosol] + H+ [cytosol] + fe3 [cytosol]
   Genes: AIQ74574.1

212. diacylglycerol kinase (n-C18:0), EC 2.7.1.107
   ATP + 1,2-Diacyl-sn-glycerol dioctadecanoyl -> ADP + 1,2-dioctadecanoyl-sn-glycerol 3-phosphate  (cytosol)
   Genes: AIQ75991.1

213. CDP-diacylglycerol synthetase (n-C18:0), EC 2.7.7.41
   1,2-dioctadecanoyl-sn-glycerol 3-phosphate + CTP -> CDP-1,2-dioctadecanoylglycerol + PPi + H+  (cytosol)
   Genes: AIQ77102.1 or AIQ75049.1

214. 14-methyl-3-oxo-hexa-decanoyl-ACP:NADP+ oxidoreductase, EC 1.1.1.0
   14-methyl-3-oxo-hexa-decanoyl-ACP + NADPH + H+ <-> 14-methyl-3-hydroxy-hexa-decanoyl-ACP + NADP  (cytosol)
   Genes: AIQ74946.1

215. NADH:hydrogen-peroxide oxidoreductase, EC 1.11.1.1
   NADH + H2O2 + H+ -> 2 H2O + NAD  (cytosol)
   Genes: AIQ76614.1 or AIQ76613.1

216. 1-Deoxy-D-xylulose kinase, EC 2.7.1.-
   1-Deoxy-D-xylulose + ATP -> ADP + H+ + 1-deoxy-D-xylulose5-phosphate  (cytosol)
   Genes: AIQ76555.1

217. Maltodextrin glucosidase (dextrin)
   Dextrin + 5 H2O -> 6 D-Glucose  (cytosol)
   Genes: AIQ72719.1 or AIQ73320.1 or AIQ76238.1

218. 11-methyl-3-oxo-dodecanoyl-ACP:NADP+ oxidoreductase, EC 1.1.1.0
   11-methyl-3-oxo-dodecanoyl-ACP + NADPH + H+ <-> 11-methyl-3-hydroxy-dodecanoyl-ACP + NADP  (cytosol)
   Genes: AIQ74946.1

219. 15-methyl-3-oxo-hexa-decanoyl-ACP:NADP+ oxidoreductase, EC 1.1.1.0
   15-methyl-3-oxo-hexa-decanoyl-ACP + NADPH + H+ <-> 15-methyl-3-hydroxy-hexa-decanoyl-ACP + NADP  (cytosol)
   Genes: AIQ74946.1

220. Arbutin 6-phosphate glucohydrolase, EC 3.2.1.86
   H2O + Arbutin-6P <-> D-glucose-6-phosphate + Quinol  (cytosol)
   Genes: AIQ76460.1 or AIQ75849.1 or AIQ72005.1 or AIQ73059.1 or AIQ75836.1 or AIQ74440.1

221. isoheptadecanoyl-UDP-glucosyltransferase (monoglucosyl)
   1,2-Diisoheptadecanoyl-sn-glycerol + UDP-glucose <-> Monoglucosyl-1,2 diisoheptadecanoylglycerol + UDP  (cytosol)
   Genes: AIQ75762.1 or AIQ72642.1 or AIQ72896.1

222. isoheptadecanoyl-UDP-glucosyltransferase (diglucosyl)
   UDP-glucose + Monoglucosyl-1,2 diisoheptadecanoylglycerol <-> Diglucosyl-1,2 diisoheptadecanoylglycerol + UDP  (cytosol)
   Genes: AIQ75762.1 or AIQ72642.1 or AIQ72896.1

223. 1-octadec-7-enoyl-sn-glycerol 3-phosphate O-acyltransferase (n-C18:1), EC 2.3.1.51
   Octadecenoyl-ACP + H+ + 1-octadec-11-enoyl-sn-glycerol 3-phosphate -> ACP + 1,2-dioctadec-11-enoyl-sn-glycerol 3-phosphate  (cytosol)
   Genes: AIQ75492.1

224. 6-phospho-beta-glucosidase
   H2O + Salicin-6P -> D-glucose-6-phosphate + Saligenin  (cytosol)
   Genes: AIQ76460.1 or AIQ75849.1 or AIQ72005.1 or AIQ73059.1 or AIQ75836.1 or AIQ74440.1

225. isoheptadecanoyl-Diacylglycerol kinase, EC 2.7.1.107
   ATP + 1,2-Diisoheptadecanoyl-sn-glycerol <-> 1,2-diisoheptadecanoyl-sn-glycerol 3-phosphate + ADP  (cytosol)
   Genes: AIQ75991.1

226. isoheptadecanoyl-phosphatidate cytidylyltransferase, EC 2.7.7.41
   CTP + 1,2-diisoheptadecanoyl-sn-glycerol 3-phosphate -> PPi + H+ + CDP-1,2-diisoheptadecanoylglycerol  (cytosol)
   Genes: AIQ77102.1 or AIQ75049.1

227. 3-hydroxyacyl-[acyl-carrier-protein] dehydratase (n-C18:0), EC 4.2.1.61
   R-3-Hydroxyoctadecanoyl-acyl-carrierprotein- <-> trans-octadec-2-enoyl-[acyl-carrier protein] + H2O  (cytosol)
   Genes: AIQ75270.1 or AIQ76869.1

228. 3-Oxooctodecanoyl-ACP:malonyl-[acyl-carrier-protein] C-acyltransferase (decarboxylating), EC 2.3.1.0
   hexadecanoyl-acp + Malonyl-acyl-carrierprotein- -> CO2 + ACP + 3-Oxooctodecanoyl-ACP  (cytosol)
   Genes: AIQ74066.1 or AIQ74171.1

229. 3-Hydroxyoctodecanoyl-ACP:NADP+ oxidoreductase, EC 1.1.1.0
   3-Oxooctodecanoyl-ACP + NADPH + H+ <-> 3-Hydroxyoctodecanoyl-ACP + NADP  (cytosol)
   Genes: AIQ74946.1 or AIQ74169.1 or AIQ76341.1

230. trans-Octodec-2-enoyl-ACP hydro-lyase, EC 4.2.1.0
   3-Hydroxyoctodecanoyl-ACP <-> trans-Octodec-2-enoyl-ACP + H2O  (cytosol)
   Genes: AIQ75270.1 or AIQ76869.1

231. isopentadecanoyl-lipoteichoic acid synthesis (n=24), linked, N-acetylglucosamine substituted, EC 2.7.8.-
   Isopentadecanoyllipoteichoic acid (n=24), linked, unsubstituted + 24 UDP-N-acetylglucosamine <-> Isopentadecanoyllipoteichoic acid (n=24), linked, N-acetyl-D-glucosamine + 24 UDP  (cytosol)
   Genes: AIQ72590.1 or AIQ76864.1

232. anteisopentadecanoyl-Diacylglycerol kinase, EC 2.7.1.107
   ATP + 1,2-Dianteisopentadecanoyl-sn-glycerol <-> ADP + 1,2-dianteisopentadecanoyl-sn-glycerol 3-phosphate  (cytosol)
   Genes: AIQ75991.1

233. anteisopentadecanoyl-phosphatidate cytidylyltransferase, EC 2.7.7.41
   1,2-dianteisopentadecanoyl-sn-glycerol 3-phosphate + CTP -> PPi + H+ + CDP-1,2-dianteisopentadecanoylglycerol  (cytosol)
   Genes: AIQ77102.1 or AIQ75049.1

234. 9-methyl-3-oxo-decanoyl-ACP:NADP+ oxidoreductase, EC 1.1.1.0
   9-methyl-3-oxo-decanoyl-ACP + NADPH + H+ <-> 9-methyl-3-hydroxy-decanoyl-ACP + NADP  (cytosol)
   Genes: AIQ74946.1

235. 9-methyl-3-hydroxy-decanoyl-ACP hydro-lyase, EC 4.2.1.0
   9-methyl-3-hydroxy-decanoyl-ACP <-> 9-methyl-trans-dec-2-enoyl-ACP + H2O  (cytosol)
   Genes: AIQ75270.1 or AIQ76869.1

236. Lysophospholipase L2 (2-acylglycerophosphoethanolamine, n-C14:1), EC 3.1.1.5
   2-Acyl-sn-glycero-3-phosphoethanolamine tetradec-7-enoyl + H2O -> H+ + Glycerophosphoethanolamine + tetradecenoate  (cytosol)
   Genes: AIQ72890.1

237. ATP:5-dehydro-2-deoxy-D-gluconate 6-phosphotransferase
   ATP + DKH -> ADP + H+ + DKHP  (cytosol)
   Genes: AIQ72110.1

238. FACOAL140(ISO), EC 6.2.1.3
   fa1 + ATP + CoA -> fa1coa + PPi + AMP  (cytosol)
   Genes: AIQ75858.1 or AIQ72855.1 or AIQ73837.1

239. PPTT, EC 2.5.1.-, 2.5.1.33
   Isopentenyldiphosphate + pendp -> PPi + H+ + all-trans-Hexaprenyl diphosphate  (cytosol)
   Genes: AIQ75474.1 or AIQ72228.1 or AIQ75479.1

240. trans-hexaprenyltranstransferase, EC 2.5.1.-, 2.5.1.30
   all-trans-Hexaprenyl diphosphate + Isopentenyldiphosphate -> all-trans-Heptaprenyl diphosphate + PPi + H+  (cytosol)
   Genes: (AIQ72228.1 or AIQ75479.1) and AIQ75474.1

241. rxn12008, EC 2.5.1.-
   Isopentenyldiphosphate + all-trans-Heptaprenyl diphosphate -> PPi + H+ + Farnesylfarnesylgeraniol  (cytosol)

242. Glycerone phosphate phosphohydrolase (alkaline optimum), EC 3.1.3.1, 3.1.3.2
   H2O + Glycerone-phosphate -> Phosphate + Glycerone  (cytosol)
   Genes: AIQ75186.1 or AIQ75321.1 or AIQ75712.1

243. 4a-hydroxytetrahydrobiopterin hydro-lyase, EC 4.2.1.96
   4a-Hydroxytetrahydrobiopterin <-> H2O + Dihydrobiopterin  (cytosol)
   Genes: AIQ71891.1

244. FACOAL170(ISO), EC 6.2.1.3
   fa11 + ATP + CoA -> fa11coa + PPi + AMP  (cytosol)
   Genes: AIQ75858.1 or AIQ72855.1 or AIQ73837.1

245. Lysophospholipase L1 (2-acylglycerophosphoethanolamine, n-C18:0) (periplasm), EC 3.1.1.5
   H2O + H+ + L-2-Lysophosphatidylethanolamine -> Glycerophosphoethanolamine + ocdca  (cytosol)
   Genes: AIQ72890.1

246. isohexadecanoyl-UDP-glucosyltransferase (monoglucosyl)
   UDP-glucose + 1,2-Diisohexadecanoyl-sn-glycerol <-> UDP + Monoglucosyl-1,2 diisohexadecanoylglycerol  (cytosol)
   Genes: AIQ75762.1 or AIQ72642.1 or AIQ72896.1

247. isohexadecanoyl-UDP-glucosyltransferase (diglucosyl)
   Monoglucosyl-1,2 diisohexadecanoylglycerol + UDP-glucose <-> Diglucosyl-1,2 diisohexadecanoylglycerol + UDP  (cytosol)
   Genes: AIQ75762.1 or AIQ72642.1 or AIQ72896.1

248. palmitoyl-UDP-glucosyltransferase (monoglucosyl)
   UDP-glucose + 1,2-Diacyl-sn-glycerol dihexadecanoyl <-> UDP + Monoglucosyl-1,2 dipalmitoylglycerol  (cytosol)
   Genes: AIQ75762.1 or AIQ72642.1 or AIQ72896.1

249. palmitoyl-UDP-glucosyltransferase (diglucosyl)
   Monoglucosyl-1,2 dipalmitoylglycerol + UDP-glucose <-> Diglucosyl-1,2 dipalmitoylglycerol + UDP  (cytosol)
   Genes: AIQ75762.1 or AIQ72642.1 or AIQ72896.1

250. FACOAL150(ISO), EC 6.2.1.3
   fa3 + ATP + CoA -> fa3coa + PPi + AMP  (cytosol)
   Genes: AIQ75858.1 or AIQ72855.1 or AIQ73837.1

251. 3-Hydroxy-2-methylpropanoate:NAD+ oxidoreductase, EC 1.1.1.31
   3-Hydroxyisobutyrate + NAD <-> 3-Oxo-2-methylpropanoate + NADH + H+  (cytosol)
   Genes: AIQ75431.1 or AIQ74606.1

252. Dihydrolipoamide:NAD+ oxidoreductase, EC 1.8.1.4
   NAD + Dihydrolipoamide <-> NADH + H+ + Lipoamide  (cytosol)
   Genes: AIQ74784.1 or AIQ75590.1

253. isohexadecanoyl-lipoteichoic acid synthesis (n=24), linked, N-acetylglucosamine substituted, EC 2.7.8.-
   Isohexadecanoyllipoteichoic acid (n=24), linked, unsubstituted + 24 UDP-N-acetylglucosamine <-> Isohexadecanoyllipoteichoic acid (n=24), linked, N-acetyl-D-glucosamine + 24 UDP  (cytosol)
   Genes: AIQ72590.1 or AIQ76864.1

254. Lysophospholipase L2 (2-acylglycerophosphotidate, n-C14:1), EC 3.1.1.5
   2-tetradec-7-enoyl-sn-glycerol 3-phosphate + H2O -> 2 H+ + Glycerol-3-phosphate + tetradecenoate  (cytosol)
   Genes: AIQ72890.1

255. murein D,D-endopeptidase (murein4px4px4p) (periplasm)
   three disacharide linked murein units (tetrapeptide crosslinked tetrapeptide (A2pm->D-ala) & tetrapeptide corsslinked tetrapeptide (A2pm->D-ala)) (middle of chain) + H2O <-> three disacharide linked murein units (tetrapeptide crosslinked tetrapeptide (A2pm->D-ala), one uncrosslinked tetrapaptide) (middle of chain)  (cytosol)
   Genes: AIQ75574.1 or AIQ76923.1 or AIQ76131.1 or AIQ71877.1 or AIQ74254.1 or AIQ77206.1

256. diacylglycerol kinase (n-C12:0), EC 2.7.1.107
   1,2-Diacyl-sn-glycerol didodecanoyl + ATP -> ADP + 1,2-didodecanoyl-sn-glycerol 3-phosphate  (cytosol)
   Genes: AIQ75991.1

257. CDP-diacylglycerol synthetase (n-C12:0), EC 2.7.7.41
   1,2-didodecanoyl-sn-glycerol 3-phosphate + CTP -> CDP-1,2-didodecanoylglycerol + PPi + H+  (cytosol)
   Genes: AIQ77102.1 or AIQ75049.1

258. 6-methyl-3-oxo-heptanoyl-ACP:NADP+ oxidoreductase, EC 1.1.1.0
   6-methyl-3-oxo-heptanoyl-ACP + NADPH + H+ <-> 6-methyl-3-hydroxy-heptanoyl-ACP + NADP  (cytosol)
   Genes: AIQ74946.1

259. 6-phospho-beta-D-glucosyl-(1->4)-D-glucose 6-phosphoglucohydrolase, EC 3.2.1.86
   cellobiose 6-phoshate + H2O -> D-Glucose + D-glucose-6-phosphate  (cytosol)
   Genes: AIQ76460.1 or AIQ75849.1 or AIQ72005.1 or AIQ73059.1 or AIQ75836.1 or AIQ74440.1

260. Undecaprenyl-diphospho-N-acetylmuramoyl-(N-acetylglucosamine)-, EC 6.3.1.2
   ATP + NH3 + Undecaprenyl-diphospho-N-acetylmuramoyl--N-acetylglucosamine-L-ala-D-glu-meso-2-6-diaminopimeloyl-D-ala-D-ala -> Undecaprenyl-diphospho-N-acetylmuramoyl-(N-acetylglucosamine)-L-alanyl-D-glutaminyl-meso-2,6-diaminopimeloyl-D-alanyl-D-alanine + ADP + Phosphate + H+  (cytosol)
   Genes: AIQ74815.1 or AIQ73294.1

261. isopentadecanoyl-UDP-glucosyltransferase (monoglucosyl)
   UDP-glucose + 1,2-Diisopentadecanoyl-sn-glycerol <-> UDP + Monoglucosyl-1,2 diisopentadecanoylglycerol  (cytosol)
   Genes: AIQ75762.1 or AIQ72642.1 or AIQ72896.1

262. isopentadecanoyl-UDP-glucosyltransferase (diglucosyl)
   Monoglucosyl-1,2 diisopentadecanoylglycerol + UDP-glucose <-> Diglucosyl-1,2 diisopentadecanoylglycerol + UDP  (cytosol)
   Genes: AIQ75762.1 or AIQ72642.1 or AIQ72896.1

263. 3-hydroxyacyl-[acyl-carrier-protein] dehydratase (n-C14:1), EC 4.2.1.61
   (R)-3-hydroxy-cis-myristol-7-eoyl-[acyl-carrier protein] <-> trans-3-cis-7-myristoleoyl-[acyl-carrier protein] + H2O  (cytosol)
   Genes: AIQ75270.1 or AIQ76869.1

264. 8-methyl-3-oxo-decanoyl-ACP:NADP+ oxidoreductase, EC 1.1.1.0
   8-methyl-3-oxo-decanoyl-ACP + NADPH + H+ <-> 8-methyl-3-hydroxy-decanoyl-ACP + NADP  (cytosol)
   Genes: AIQ74946.1

265. Acetamide amidohydrolase, EC 3.5.1.4
   Acetamide + H2O -> NH3 + Acetate  (cytosol)
   Genes: AIQ72284.1

266. 4-methyl-3-oxo-hexanoyl-ACP:NADP+ oxidoreductase, EC 1.1.1.0
   4-methyl-3-oxo-hexanoyl-ACP + NADPH + H+ <-> 4-methyl-3-hydroxy-hexanoyl-ACP + NADP  (cytosol)
   Genes: AIQ74946.1

267. myristoyl-UDP-glucosyltransferase (monoglucosyl)
   1,2-Diacyl-sn-glycerol ditetradecanoyl + UDP-glucose <-> UDP + Monoglucosyl-1,2 dimyristoylglycerol  (cytosol)
   Genes: AIQ75762.1 or AIQ72642.1 or AIQ72896.1

268. myristoyl-UDP-glucosyltransferase (diglucosyl)
   Monoglucosyl-1,2 dimyristoylglycerol + UDP-glucose <-> Diglucosyl-1,2 dimyristoylglycerol + UDP  (cytosol)
   Genes: AIQ75762.1 or AIQ72642.1 or AIQ72896.1

269. myristoyl-lipoteichoic acid synthesis (n=24), linked, N-acetylglucosamine substituted, EC 2.7.8.-
   Myristoyllipoteichoic acid (n=24), linked, unsubstituted + 24 UDP-N-acetylglucosamine <-> Myristoyllipoteichoic acid (n=24), linked, N-acetyl-D-glucosamine + 24 UDP  (cytosol)
   Genes: AIQ72590.1 or AIQ76864.1

270. Cystathionine L-homocysteine-lyase (deaminating), EC 4.4.1.8
   H2O + Cystathionine -> NH3 + Pyruvate + Homocysteine  (cytosol)
   Genes: AIQ73541.1

271. 4-amino-2-methyl-5-phosphomethylpyrimidine synthetase
   H2O + NAD + AIR <-> 4-Amino-5-phosphomethyl-2-methylpyrimidine + NADH + 2 Formate + 4 H+  (cytosol)
   Genes: AIQ76617.1

272. isotetradecanoyl-Diacylglycerol kinase, EC 2.7.1.107
   ATP + 1,2-Diisotetradecanoyl-sn-glycerol <-> ADP + 1,2-diisotetradecanoyl-sn-glycerol 3-phosphate  (cytosol)
   Genes: AIQ75991.1

273. isotetradecanoyl-phosphatidate cytidylyltransferase, EC 2.7.7.41
   1,2-diisotetradecanoyl-sn-glycerol 3-phosphate + CTP -> PPi + H+ + CDP-1,2-diisotetradecanoylglycerol  (cytosol)
   Genes: AIQ77102.1 or AIQ75049.1

274. 10-methyl-3-oxo-dodecanoyl-ACP:NADP+ oxidoreductase, EC 1.1.1.0
   10-methyl-3-oxo-dodecanoyl-ACP + NADPH + H+ <-> 10-methyl-3-hydroxy-dodecanoyl-ACP + NADP  (cytosol)
   Genes: AIQ74946.1

275. 12-methyl-3-oxo-tridecanoyl-ACP:NADP+ oxidoreductase, EC 1.1.1.0
   12-methyl-3-oxo-tridecanoyl-ACP + NADPH + H+ <-> 12-methyl-3-hydroxy-tridecanoyl-ACP + NADP  (cytosol)
   Genes: AIQ74946.1

276. isotetradecanoyl-lipoteichoic acid synthesis (n=24), linked, N-acetylglucosamine substituted, EC 2.7.8.-
   Isotetradecanoyllipoteichoic acid (n=24), linked, unsubstituted + 24 UDP-N-acetylglucosamine <-> Isotetradecanoyllipoteichoic acid (n=24), linked, N-acetyl-D-glucosamine + 24 UDP  (cytosol)
   Genes: AIQ72590.1 or AIQ76864.1

277. polyphosphate kinase, EC 2.7.4.1
   ATP + PPi + H+ <-> ADP + Triphosphate  (cytosol)
   Genes: AIQ74751.1

278. adenylate kinase (Inorganic triphosphate)
   AMP + Triphosphate <-> ADP + PPi  (cytosol)
   Genes: AIQ76687.1

279. rxn42230_c0, EC 2.5.1.17
   Reduced-Flavoproteins + 2 Cbi(II) + 2 ATP <-> Oxidized-Flavoproteins + 3 H+ + 2 Triphosphate + 2 Adenosyl cobinamide  (cytosol)
   Genes: AIQ73258.1

280. Nucleoside triphosphate pyrophosphorylase (dttp), EC 3.6.1.-
   H2O + TTP -> PPi + 2 H+ + dTMP  (cytosol)
   Genes: AIQ71847.1

281. diacylglycerol kinase (n-C14:0), EC 2.7.1.107
   ATP + 1,2-Diacyl-sn-glycerol ditetradecanoyl -> ADP + 1,2-ditetradecanoyl-sn-glycerol 3-phosphate  (cytosol)
   Genes: AIQ75991.1

282. (S)-2-Aceto-2-hydroxybutanoate pyruvate-lyase (carboxylating), EC 2.2.1.6
   2-Oxobutyrate + 2-Hydroxyethyl-ThPP <-> TPP + 2-Aceto-2-hydroxybutanoate  (cytosol)
   Genes: AIQ72910.1 and (AIQ75508.1 or AIQ74346.1 or AIQ72909.1)

283. diacylglycerol kinase (n-C16:1), EC 2.7.1.107
   1,2-Diacyl-sn-glycerol dihexadec-9-enoyl + ATP -> ADP + 1,2-dihexadec-9-enoyl-sn-glycerol 3-phosphate  (cytosol)
   Genes: AIQ75991.1

284. CDP-diacylglycerol synthetase (n-C16:1), EC 2.7.7.41
   1,2-dihexadec-9-enoyl-sn-glycerol 3-phosphate + CTP -> PPi + H+ + CDP-1,2-dihexadec-9-enoylglycerol  (cytosol)
   Genes: AIQ77102.1 or AIQ75049.1

285. rxn04132
   H2O + 5-Hydroxyisourate -> CO2 + H+ + (R)-Allantoin  (cytosol)

286. rxn04133
   H2O + 5-Hydroxyisourate -> CO2 + H+ + Allantoin  (cytosol)

287. Allantoin amidohydrolase, EC 3.5.2.5
   Allantoin + H2O <-> Allantoate  (cytosol)
   Genes: AIQ72951.1

288. RXN-13329
   NH3 + Glyoxalate -> H2O + Iminoglycine  (cytosol)

289. enterobactin Fe(III) binding (spontaneous)
   Enterobactin + fe3 -> Fe-enterochlin  (extracellular space)

290. O-Succinylbenzoyl-CoA 1,4-dihydroxy-2-naphthoate-lyase, EC 4.1.3.36
   Succinylbenzoyl-CoA -> CoA + 1-4-Dihydroxy-2-naphthoate  (cytosol)

291. TECA4S
   30 UDP-N-acetyl-D-galactosamine + H2O + 30 UDP-glucose -> 30 UDP + 30 H+ + 30 UMP + tcam  (cytosol)

292. Adenosine 3',5'-bisphosphate 3'-phosphohydrolase, EC 3.1.3.7
   H2O + Adenosine 3-5-bisphosphate -> Phosphate + AMP  (cytosol)

293. CDP-glycerol:poly(glycerophosphate) glycerophosphotransferase, EC 2.7.8.12
   45 CDPglycerol + N-Acetyl-beta-D-mannosaminyl-1,4-N-acetyl-D- glucosaminyldiphosphoundecaprenol -> 45 CMP + 45 H+ + Prenol-45n teichoic acid  (cytosol)

294. Poly(glycerol-phosphate) alpha-glucosyltransferase, EC 2.4.1.52
   45 UDP-glucose + Prenol-45n teichoic acid -> 45 UDP + Prenol-45n teichoic acid-glucose substituted  (cytosol)

295. riboflavin synthase alpha chain
   5-Amino-6--5-phosphoribitylaminouracil + 4--1-D-Ribitylamino-5-aminouracil -> Phosphate + 2 6-7-Dimethyl-8--1-D-ribityllumazine  (cytosol)

296. CYSTATHIONASE-RXN
   H2O + (2R)-2-azaniumyl-4-{[(2R)-2-azaniumyl-2-carboxylatoethyl]sulfanyl}butanoate -> L-Cysteine + L-Homoserine  (cytosol)

297. GLYCOLALD-DEHYDROG-RXN
   NAD + Glycolaldehyde -> NADH + Glycolate  (cytosol)

298. 4-amino-2-methyl-5-phosphomethylpyrimidine synthetase
   H2O + AIR -> 2 Formate + 4 H+ + 4-Amino-5-phosphomethyl-2-methylpyrimidine  (cytosol)

299. RXN-7678
   Chlorophyll b + NADP -> 7(1)-Hydroxychlorophyll a + NADPH + O2  (cytosol)

300. rxn47493_c0
   NH3 + phosphoribulosylformimino-AICAR-phosphate -> H2O + H+ + D-erythro-imidazol-glycerol-phosphate + AICAR  (cytosol)

301. biotin-carboxyl-carrier-protein:carbon-dioxide ligase (ADP-forming), EC 6.3.4.14
   H2CO3 + Holo-[carboxylase] + ATP -> Carboxybiotin-carboxyl-carrier protein + ADP + Phosphate + H+  (cytosol)
   Genes: AIQ75645.1 and AIQ74552.1 and AIQ75644.1

302. Acetyl-CoA:carbon-dioxide ligase (ADP-forming), EC 6.4.1.2
   Acetyl-CoA + Carboxybiotin-carboxyl-carrier protein -> Malonyl-CoA + Holo-[carboxylase]  (cytosol)
   Genes: AIQ73446.1 and AIQ73445.1

303. NADH dehydrogenase (menaquinone-8 & 0 protons), EC 1.6.5.3
   Menaquinone 8 + NADH + H+ -> Menaquinol 8 + NAD  (cytosol)
   Genes: AIQ73822.1 or AIQ72237.1 or AIQ76361.1 or AIQ76369.1

304. fumarate reductase, EC 1.3.99.1
   Fumarate + Menaquinol 8 <-> Succinate + Menaquinone 8  (cytosol)
   Genes: AIQ76349.1

305. fumarate reductase, EC 1.3.99.1
   Fumarate + 2-Demethylmenaquinol 8 <-> Succinate + 2-Demethylmenaquinone 8  (cytosol)
   Genes: AIQ76349.1

306. quinone reductase, EC 1.6.5.2, 1.6.5.3
   2-Demethylmenaquinone 8 + NADH + H+ -> NAD + 2-Demethylmenaquinol 8  (cytosol)
   Genes: AIQ73822.1 or AIQ72237.1 or AIQ76361.1 or AIQ76369.1

307. dihydroorotic acid (menaquinone-8), EC 1.3.3.1
   S-Dihydroorotate + Menaquinone 8 -> Orotate + Menaquinol 8  (cytosol)
   Genes: AIQ73626.1

308. Malate dehydrogenase (menaquinone 8 as acceptor), EC 1.1.99.16
   L-Malate + Menaquinone 8 -> Oxaloacetate + Menaquinol 8  (cytosol)
   Genes: AIQ74299.1

309. L-Lactate dehydrogenase (menaquinone), EC 1.1.2.3
   L-Lactate + Menaquinone 8 -> Pyruvate + Menaquinol 8  (cytosol)
   Genes: AIQ74708.1 or AIQ72179.1